One subsystem of Model Exported from COBRA Toolbox (emilpaulitz/PCM), a genome-scale metabolic model of an organism or community that the file does not name: 6 reactions and 7 genes.

1. L-Leucine:2-oxoglutarate aminotransferase, EC 2.6.1.42
   alpha-Ketoglutarate, 2-Oxoglutarate + L-Leucine <=> Glutamate + 4-Methyl-2-oxopentanoate  (chloroplast)
   Genes: LOC117837337

2. acetyl-CoA:3-methyl-2-oxobutanoate C-acetyltransferase (thioester-hydrolysing, carboxymethyl-forming);, EC 2.3.3.13
   H2O, water + [FA0705] CoA 2:0 [Acetyl coenzyme A] + 3-Methyl-2-oxobutanoate => Coenzyme A + H+, proton + alpha-Isopropylmalate  (chloroplast)
   Genes: LOC117833449 or LOC117864289

3. 2-Isopropylmalate hydro-lyase, EC 4.2.1.33
   2 H+, proton + alpha-Isopropylmalate <=> H2O, water + 2-Isopropylmaleate  (chloroplast)
   Genes: At2g43090 and lcl_NC_048263.1_prot_XP_034605216.1_1178

4. 3-Isopropylmalate hydro-lyase, EC 4.2.1.33
   2 H+, proton + (2R,3S)-3-Isopropylmalate <=> H2O, water + 2-Isopropylmaleate  (chloroplast)
   Genes: At2g43090 and lcl_NC_048263.1_prot_XP_034605216.1_1178

5. (2R,3S)-3-isopropylmalate:NAD+ oxidoreductase, EC 1.1.1.85
   Nicotinamide adenine dinucleotide + H+, proton + (2R,3S)-3-Isopropylmalate => Nicotinamide adenine dinucleotide - reduced + (2S)-2-Isopropyl-3-oxosuccinate  (chloroplast)
   Genes: LOC117850771 or lcl_NC_048265.1_prot_XP_034588527.1_95

6. 2-Oxo-4-methyl-3-carboxypentanoate decarboxylation, EC 1.1.1.85
   (2S)-2-Isopropyl-3-oxosuccinate => CO2, carbon dioxide + H+, proton + 4-Methyl-2-oxopentanoate  (chloroplast)
   Genes: LOC117850771 or lcl_NC_048265.1_prot_XP_034588527.1_95

Subsystem: MetaCyc:L-leucine biosynthesis